Fructose and mannose metabolism in Escherichia coli O45:K1 (strain S88 / ExPEC)
Subsystem of Path2Models BMID000000141772, a genome-scale metabolic model of Escherichia coli O45:K1 (strain S88 / ExPEC). It holds 35 reactions and 79 genes.
The model assigns no subsystems; reactions are grouped by the KEGG pathway of their KEGG reaction, so a group may be only a fragment of its pathway. Arrows are two-way because the pipeline did not curate directions.

1. D-fructose-1,6-bisphosphate D-glyceraldehyde-3-phosphate-lyase (glycerone-phosphate-forming) (MNXR2184_i), EC 4.1.2.13
   D-fructofuranose 1,6-bisphosphate(4-) <=> D-glyceraldehyde 3-phosphate + glycerone phosphate  (intracellular)
   Genes: ECS88_2239 or ECS88_3201 or ECS88_4074 or ECS88_4075 or MetaCyc_GJWP_1824_MONOMER or MetaCyc_GJWP_2385_MONOMER or MetaCyc_GJWP_2993_MONOMER or MetaCyc_GJWP_3876_MONOMER or MetaCyc_GJWP_2235_MONOMER or MetaCyc_GJWP_3190_MONOMER

2. D-glyceraldehyde-3-phosphate aldose-ketose-isomerase (MNXR5115_i), EC 5.3.1.1
   glycerone phosphate <=> D-glyceraldehyde 3-phosphate  (intracellular)
   Genes: ECS88_4369 or MetaCyc_GJWP_4347_MONOMER

3. D-Fructose 1-phosphate D-glyceraldehyde-3-phosphate-lyase (MNXR2185_i), EC 4.1.2.13
   D-glyceraldehyde + glycerone phosphate <=> D-fructofuranose 1-phosphate(2-)  (intracellular)
   Genes: ECS88_2239 or ECS88_3201 or ECS88_4074 or ECS88_4075 or MetaCyc_GJWP_2235_MONOMER or MetaCyc_GJWP_3190_MONOMER

4. Protein-N(pai)-phosphohistidine:sugar N(pai)-phosphotransferase (MNXR59461_i), EC 2.7.1.69
   2 H(+) + Protein histidine + D-fructofuranose 1-phosphate(2-) <=> beta-D-fructofuranose + Protein N(pi)-phospho-L-histidine  (intracellular)
   Genes: ECS88_2315 or ECS88_2317 or ECS88_4076 or ECS88_4077 or ECS88_4078

5. Protein-N(pai)-phosphohistidine:sugar N(pai)-phosphotransferase (MNXR35750_i), EC 2.7.1.69
   2 H(+) + Protein histidine + D-sorbitol-6-phosphate <=> D-mannitol + Protein N(pi)-phospho-L-histidine  (intracellular)
   Genes: ECS88_3214 or ECS88_3215 or ECS88_4012

6. Protein-N(pai)-phosphohistidine:sugar N(pai)-phosphotransferase (MNXR15097_i), EC 2.7.1.69
   2 H(+) + D-mannopyranose 6-phosphate(2-) + Protein histidine <=> D-mannopyranose + Protein N(pi)-phospho-L-histidine  (intracellular)
   Genes: ECS88_1869 or ECS88_1870 or ECS88_1871 or ECS88_3858 or ECS88_3859 or ECS88_3860 or ECS88_3861

7. Protein-N(pai)-phosphohistidine:sugar N(pai)-phosphotransferase (MNXR16296_i), EC 2.7.1.69
   2 H(+) + D-glucitol 6-phosphate + Protein histidine <=> D-glucitol + Protein N(pi)-phospho-L-histidine  (intracellular)
   Genes: ECS88_2965 or ECS88_2966 or ECS88_2967

8. Protein-N(pai)-phosphohistidine:sugar N(pai)-phosphotransferase (MNXR59594_i), EC 2.7.1.69
   2 H(+) + Protein histidine + L-sorbose 1-phosphate <=> L-sorbopyranose + Protein N(pi)-phospho-L-histidine  (intracellular)
   Genes: ECS88_4489 or ECS88_4490 or ECS88_4491 or ECS88_4492

9. ATP:D-mannose 6-phosphotransferase (MNXR2949_i), EC 2.7.1.1, 2.7.1.7
   H(+) + D-mannopyranose 6-phosphate(2-) + ADP <=> D-mannopyranose + ATP  (intracellular)
   Genes: ECS88_1869 or ECS88_1870 or ECS88_1871 or ECS88_3858 or ECS88_3859 or ECS88_3860 or ECS88_3861

10. alpha-D-Glucose aldose-ketose-isomerase (MNXR59201_i), EC 5.3.1.5
   alpha-D-glucose <=> beta-D-fructofuranose  (intracellular)
   Genes: ECS88_3983

11. ATP:D-fructose 6-phosphotransferase (MNXR35952_i), EC 2.7.1.1, 2.7.1.4
   H(+) + ADP + beta-D-fructofuranose 6-phosphate(2-) <=> beta-D-fructofuranose + ATP  (intracellular)
   Genes: ECS88_0389 or ECS88_4073

12. ATP:D-fructose 1-phosphotransferase (MNXR20480_i), EC 2.7.1.3
   H(+) + ADP + D-fructofuranose 1-phosphate(2-) <=> beta-D-fructofuranose + ATP  (intracellular)
   Genes: ECS88_2315 or ECS88_2317 or ECS88_4076 or ECS88_4077 or ECS88_4078

13. ATP:D-fructose-1-phosphate 6-phosphotransferase (MNXR2301_i), EC 2.7.1.56
   H(+) + D-fructofuranose 1,6-bisphosphate(4-) + ADP <=> ATP + D-fructofuranose 1-phosphate(2-)  (intracellular)
   Genes: ECS88_2316 or MetaCyc_GJWP_2308_MONOMER

14. L-Rhamnulose-1-phosphate lactaldehyde-lyase (MNXR4634_i), EC 4.1.2.19
   (S)-lactaldehyde + glycerone phosphate <=> L-rhamnulose 1-phosphate(2-)  (intracellular)
   Genes: ECS88_4349 or MetaCyc_GJWP_4330_MONOMER

15. ATP:L-rhamnulose 1-phosphotransferase (MNXR4631_i), EC 2.7.1.5
   H(+) + L-rhamnulose 1-phosphate(2-) + ADP <=> L-rhamnulose + ATP  (intracellular)
   Genes: ECS88_4351 or MetaCyc_GJWP_4332_MONOMER

16. L-Rhamnose ketol-isomerase (MNXR4630_i), EC 5.3.1.14
   L-rhamnulose <=> L-rhamnopyranose  (intracellular)
   Genes: ECS88_4350 or MetaCyc_GJWP_4331_MONOMER

17. R02438 (MNXR15054_i)
   L-rhamnofuranose <=> L-rhamnopyranose  (intracellular)

18. L-Fuculose-1-phosphate lactaldehyde-lyase (MNXR2194_i), EC 4.1.2.17
   (S)-lactaldehyde + glycerone phosphate <=> L-fuculose 1-phosphate(2-)  (intracellular)
   Genes: ECS88_3069 or MetaCyc_GJWP_4867_MONOMER or MetaCyc_GJWP_3053_MONOMER

19. ATP:L-fuculose 1-phosphotransferase (MNXR2193_i), EC 2.7.1.51
   H(+) + L-fuculose 1-phosphate(2-) + ADP <=> L-fuculose + ATP  (intracellular)
   Genes: ECS88_3072 or MetaCyc_GJWP_3056_MONOMER

20. L-fucose aldose-ketose-isomerase (MNXR2192_i), EC 5.3.1.25, 5.3.1.3
   L-fuculose <=> L-fucose  (intracellular)
   Genes: ECS88_3071 or MetaCyc_GJWP_3055_MONOMER

21. ATP:D-fructose-6-phosphate 1-phosphotransferase (MNXR39694_i), EC 2.7.1.11
   H(+) + D-fructofuranose 1,6-bisphosphate(4-) + ADP <=> ATP + beta-D-fructofuranose 6-phosphate(2-)  (intracellular)
   Genes: ECS88_1775 or ECS88_4366 or ECS88_4375 or ECS88_4822 or MetaCyc_GJWP_1775_MONOMER or MetaCyc_GJWP_4344_MONOMER

22. D-Fructose-1,6-bisphosphate 1-phosphohydrolase (MNXR39683_i), EC 3.1.3.11
   H2O + D-fructofuranose 1,6-bisphosphate(4-) <=> beta-D-fructofuranose 6-phosphate(2-) + phosphate  (intracellular)
   Genes: ECS88_4375 or ECS88_4822 or ECS88_1775 or ECS88_4366 or MetaCyc_GJWP_4353_MONOMER or MetaCyc_GJWP_4786_MONOMER

23. D-Mannitol-1-phosphate:NAD+ 5-oxidoreductase (MNXR35749_i), EC 1.1.1.140, 1.1.1.17
   H(+) + NADH(2-) + beta-D-fructofuranose 6-phosphate(2-) <=> NAD(+) + D-sorbitol-6-phosphate  (intracellular)
   Genes: ECS88_4013 or MetaCyc_GJWP_2956_MONOMER or MetaCyc_GJWP_4466_MONOMER

24. D-sorbitol-6-phosphate:NAD 2-oxidoreductase (MNXR36195_i), EC 1.1.1.140
   H(+) + NADH(2-) + beta-D-fructofuranose 6-phosphate(2-) <=> D-glucitol 6-phosphate + NAD(+)  (intracellular)
   Genes: ECS88_2968 or ECS88_4493

25. D-mannose-6-phosphate aldose-ketose-isomerase (MNXR35641_i), EC 5.3.1.8
   beta-D-fructofuranose 6-phosphate(2-) <=> D-mannopyranose 6-phosphate(2-)  (intracellular)
   Genes: ECS88_1659 or MetaCyc_GJWP_1659_MONOMER

26. D-mannose 6-phosphate 1,6-phosphomutase (MNXR4351_i), EC 5.4.2.8
   alpha-D-mannose 1-phosphate(2-) <=> D-mannopyranose 6-phosphate(2-)  (intracellular)
   Genes: ECS88_2145 or MetaCyc_GJWP_2137_MONOMER

27. diphosphate:D-fructose-6-phosphate 1-phosphotransferase (MNXR39690_i), EC 2.7.1.90
   H(+) + D-fructofuranose 1,6-bisphosphate(4-) + phosphate <=> diphosphate(3-) + beta-D-fructofuranose 6-phosphate(2-)  (intracellular)
   Genes: ECS88_1775 or ECS88_4366 or ECS88_4375 or ECS88_4822

28. GTP:alpha-D-mannose-1-phosphate guanylyltransferase (MNXR3412_i), EC 2.7.7.13
   H(+) + GTP + alpha-D-mannose 1-phosphate(2-) <=> diphosphate(3-) + GDP-alpha-D-mannose  (intracellular)
   Genes: ECS88_2146 or MetaCyc_GJWP_2138_MONOMER

29. GDP-mannose 4,6-hydro-lyase (GDP-4-dehydro-6-deoxy-D-mannose-forming) (MNXR2783_i), EC 4.2.1.47
   H2O + GDP-4-dehydro-6-deoxy-alpha-D-mannose(2-) <=> GDP-alpha-D-mannose  (intracellular)
   Genes: ECS88_2150 or MetaCyc_GJWP_2142_MONOMER

30. GDP:D-mannose-1-phosphate guanylyltransferase (MNXR55693_i), EC 2.7.7.22
   H(+) + GDP-alpha-D-mannose + phosphate <=> H(+) + GDP(2-) + alpha-D-mannose 1-phosphate(2-)  (intracellular)
   Genes: ECS88_2146 or MetaCyc_GJWP_2138_MONOMER

31. GDP-mannose:3-phosphoglycerate 3-a-D-mannosyltransferase (MNXR56700_i), EC 2.4.1.217
   H(+) + 2-(alpha-D-mannosyl)-3-phosphonatoglycerate(3-) + GDP(2-) <=> H(+) + 3-phospho-D-glycerate + GDP-alpha-D-mannose  (intracellular)

32. GDP-L-fucose:NADP+ 4-oxidoreductase (3,5-epimerizing) (MNXR2597_i), EC 1.1.1.271
   H(+) + GDP-4-dehydro-6-deoxy-alpha-D-mannose(2-) + NADPH <=> GDP-beta-L-fucose(2-) + NADP(+)  (intracellular)
   Genes: ECS88_2149 or MetaCyc_GJWP_2140_MONOMER

33. R02261 (MNXR15006_i), EC 4.1.2.-
   pyruvate + (S)-lactaldehyde <=> 2-dehydro-3-deoxy-L-rhamnonate  (intracellular)
   Genes: ECS88_2393

34. L-Rhamnonate hydro-lyase (MNXR8551_i), EC 4.2.1.90
   H2O + 2-dehydro-3-deoxy-L-rhamnonate <=> L-rhamnonate  (intracellular)
   Genes: ECS88_2396

35. alpha-D-mannosyl-3-phosphoglycerate phosphohydrolase (MNXR7333_i), EC 3.1.3.70
   2-(alpha-D-mannosyl)-D-glycerate + phosphate <=> 2-(alpha-D-mannosyl)-3-phosphonatoglycerate(3-) + H2O  (intracellular)
   Genes: ECS88_2008 or MetaCyc_GJWP_2008_MONOMER

Genes: ECS88_2239, ECS88_3201, ECS88_4074, ECS88_4075, MetaCyc_GJWP_1824_MONOMER, MetaCyc_GJWP_2385_MONOMER, MetaCyc_GJWP_2993_MONOMER, MetaCyc_GJWP_3876_MONOMER, MetaCyc_GJWP_2235_MONOMER, MetaCyc_GJWP_3190_MONOMER, ECS88_4369, MetaCyc_GJWP_4347_MONOMER, ECS88_1775, ECS88_4366, ECS88_4375, ECS88_4822, MetaCyc_GJWP_1775_MONOMER, MetaCyc_GJWP_4344_MONOMER, MetaCyc_GJWP_4353_MONOMER, MetaCyc_GJWP_4786_MONOMER, ECS88_2315, ECS88_2317, ECS88_4076, ECS88_4077, ECS88_4078, ECS88_3983, ECS88_3214, ECS88_3215, ECS88_4012, ECS88_1869, ECS88_1870, ECS88_1871, ECS88_3858, ECS88_3859, ECS88_3860, ECS88_3861, ECS88_0389, ECS88_4073, ECS88_4013, MetaCyc_GJWP_2956_MONOMER, MetaCyc_GJWP_4466_MONOMER, ECS88_1659, MetaCyc_GJWP_1659_MONOMER, ECS88_2145, MetaCyc_GJWP_2137_MONOMER, ECS88_2149, MetaCyc_GJWP_2140_MONOMER, ECS88_2150, MetaCyc_GJWP_2142_MONOMER, ECS88_2146, MetaCyc_GJWP_2138_MONOMER, ECS88_2968, ECS88_4493, ECS88_2965, ECS88_2966, ECS88_2967, ECS88_2316, MetaCyc_GJWP_2308_MONOMER, ECS88_4350, MetaCyc_GJWP_4331_MONOMER, ECS88_4351, MetaCyc_GJWP_4332_MONOMER, ECS88_4349, MetaCyc_GJWP_4330_MONOMER, ECS88_2396, ECS88_2393, ECS88_3072, MetaCyc_GJWP_3056_MONOMER, ECS88_3069, MetaCyc_GJWP_4867_MONOMER, MetaCyc_GJWP_3053_MONOMER, ECS88_4489, ECS88_4490, ECS88_4491, ECS88_4492, ECS88_3071, MetaCyc_GJWP_3055_MONOMER, ECS88_2008, MetaCyc_GJWP_2008_MONOMER